One subsystem of testTissueModel (opencobra/cobratoolbox), a genome-scale metabolic model of Homo sapiens: 15 reactions and 16 genes.

- 4-Nitrophenol + 3'-Phosphoadenylyl sulfate → 4-Nitrophenyl sulfate + H+ + Adenosine 3',5'-bisphosphate in the cytosol. 4-Nitrophenol Sulfotransferase (EC 2.8.2.1), encoded by (SULT1A2) or (SULT1A1) or (SULT1A2) or (SULT1A3) or (SULT1A1) or (SULT1A3) or (SULT1A1) or (SULT1A1) or (SULT1A3) or (SULT1A1). RS/TV (6/14/05)
- Dodecanoate (n-C12:0) + H+ + NADPH + O2 → H2O + NADP+ + omega hydroxy dodecanoate (n-C12:0) in the cytosol. Fatty acid omega-hydroxylase, encoded by CYP4A11. fatty acid hydroxylation 
NJ
- H+ + NADPH + O2 + tetradecanoate (n-C14:0) → H2O + NADP+ + omega hydroxy tetradecanoate (n-C14:0) in the cytosol. Fatty acid omega-hydroxylase, encoded by CYP4A11. fatty acid omega hydroxylation 
NJ
- H+ + Hexadecanoate (n-C16:0) + NADPH + O2 → H2O + NADP+ + omega hydroxy hexadecanoate (n-C16:0) in the cytosol. Fatty acid omega-hydroxylase (EC 1.14.13.), encoded by CYP4A11. fatty acid omega hydroxylation 
NJ
- Coumarin; 2H-1-Benzopyran-2-one + H+ + NADPH + O2 → H2O + hydroxy coumarin + NADP+ in the cytosol. cytochrome P450 2A6, encoded by (CYP2A13) or (CYP2A6). coumarin: 7 hydroxylation
assumed to take place on outer membrane - xenobiotic metabolism
NJ
- Antipyrene c + H+ + NADPH + 0.5 O2 → demethylated antipyrine + Methanol + NADP+ in the cytosol. cytochrome P450 2C18, encoded by CYP2C18. antipyrine N-demethylation
assumed to take place on outer membrane
stoichiometry inferred (methanol production vs methane production?)
NJ
- H+ + NADPH + O2 + Omeprazole c → 5 hydroxy omeprazole + H2O + NADP+ in the cytosol. cytochrome P450 2C19, encoded by CYP2C19. omeprazole 5 methyl hydroxylation
assumed to take place on outer membrane - since a xenobiotic
NJ
- H+ + NADPH + O2 + paclitaxel → H2O + hydroxylated taxol + NADP+ in the cytosol. cytochrome P450 2C8, encoded by (CYP2C8) or (CYP2C8). paclitaxol 6 alpha hydroxylation
assumed to take place on outer membrane - xenobiotic metabolism
NJ
- H+ + NADPH + O2 + Tolbutamide c → 4 hydroxy tolbutamide + H2O + NADP+ in the cytosol. cytochrome P450 2C9, encoded by CYP2C9. tolbutamide 4 methyl hydroxylation
assumed to take place on outer membrane - xenobiotic metabolism
NJ
- Debrisoquine c + H+ + NADPH + O2 → 4 hydroxy debrisoquine + H2O + NADP+ in the cytosol. cytochrome P450 2D6, encoded by CYP2D6. debrisoquine 4-hydroxylation
assumed to take place on outer membrane
NJ
- 4-Nitrophenol + H+ + NADPH + O2 → 2,4 dihydroxy nitrophenol + H2O + NADP+ in the cytosol. cytochrome P450 2E1, encoded by CYP2E1. _4 nitrophenol 2-hydroxylation
assumed to take place on outer membrane (xenobiotic metabolism)
NJ
- H+ + NADPH + Naphthalene + O2 → H2O + NADP+ + naphthalene epoxide in the cytosol. cytochrome P450 2F1, encoded by CYP2F1. naphthalene epoxidation
assumed to take place on outer membrane
NJ
- H+ + NADPH + Nifedipine c + O2 → H2O + hydroxy nifedipine + NADP+ in the cytosol. cytochrome P450 3A4, encoded by CYP3A4. N-oxidation of nifedipine
assumed to take place on outer membrane
NJ
- aflatoxin B1 + H+ + NADPH + O2 → 8,9 epxoy aflatoxin B1 + H2O + NADP+ in the cytosol. cytochrome P450 3A5, encoded by CYP3A5. _8,9 epoxidation of aflatoxin
assumed to take place on outer membrane
NJ
- Ebastine c + H+ + NADPH + O2 → hydroxylated ebastine + H2O + NADP+ in the endoplasmic reticulum. cytochrome p450 4F12/4F2, encoded by CYP4F12. omega hydroxylation of ebastine
NJ

Subsystem: CYP Metabolism